Biosynthesis of nucleotide sugars - Candidatus Haliotispira prima
KEGG pathway hpri01250
Organism: Candidatus Haliotispira prima (Prokaryotes > Bacteria > Spirochaetota > Haliotispira)
Projected from a reference pathway through KEGG orthologs, so not all of it need apply to this organism.
Only part of this genome's gene assignments is listed here.
Class: Pathway map

UDP-Galf biosynthesis, UDP-Glc => UDP-Galf (module M01004, complete in this genome):
1. UDP-glucose <=> UDP-alpha-D-galactose (R00291, EC 5.1.3.2). Catalysed by UDP-glucose 4-epimerase: galE (P0082_08600).
2. UDP-alpha-D-galactose <=> UDP-alpha-D-galactofuranose (R00505, EC 5.4.99.9). Catalysed by UDP-galactopyranose mutase: glf (P0082_02115).

Further reactions:
  UDP-N-acetyl-alpha-D-glucosamine => UDP-2-acetamido-2,6-dideoxy-beta-L-arabino-hexos-4-ulose. UDP-N-acetyl-alpha-D-glucosamine <=> UDP-2-acetamido-2,6-dideoxy-beta-L-arabino-hexos-4-ulose + H2O (R09697, EC 4.2.1.115). Catalysed by UDP-N-acetylglucosamine 4,6-dehydratase: pseB (P0082_10005).
  D-Fructose 6-phosphate => D-Glucosamine 6-phosphate. L-Glutamine + D-Fructose 6-phosphate <=> L-Glutamate + D-Glucosamine 6-phosphate (R00768, EC 2.6.1.16). Catalysed by glutamine---fructose-6-phosphate transaminase (isomerizing): glmS (P0082_00415).
  UDP-N-acetyl-alpha-D-glucosamine => UDP-N-acetyl-3-(1-carboxyvinyl)-D-glucosamine. Phosphoenolpyruvate + UDP-N-acetyl-alpha-D-glucosamine <=> UDP-N-acetyl-3-(1-carboxyvinyl)-D-glucosamine + Orthophosphate (R00660, EC 2.5.1.7). Catalysed by UDP-N-acetylglucosamine 1-carboxyvinyltransferase: murA (P0082_04145).
  UDP-2-acetamido-2-deoxy-alpha-D-ribo-hex-3-uluronate => UDP-2-acetamido-3-amino-2,3-dideoxy-alpha-D-glucuronate. UDP-2-acetamido-2-deoxy-alpha-D-ribo-hex-3-uluronate + L-Glutamate <=> UDP-2-acetamido-3-amino-2,3-dideoxy-alpha-D-glucuronate + 2-Oxoglutarate (R10141, EC 2.6.1.98). Catalysed by UDP-2-acetamido-2-deoxy-ribo-hexuluronate aminotransferase: P0082_12105.
  D-Fructose 6-phosphate <=> D-Mannose 6-phosphate. D-Mannose 6-phosphate <=> D-Fructose 6-phosphate (R00772, EC 5.3.1.8). Catalysed by mannose-6-phosphate isomerase: manA (P0082_08645).
  GDP-mannose => GDP-4-dehydro-6-deoxy-D-mannose. GDP-mannose <=> GDP-4-dehydro-6-deoxy-D-mannose + H2O (R00888, EC 4.2.1.47). Catalysed by GDPmannose 4,6-dehydratase: gmd (P0082_09480).
  alpha-D-Glucose => alpha-D-Glucose 6-phosphate. ATP + alpha-D-Glucose <=> ADP + alpha-D-Glucose 6-phosphate (R01786, EC 2.7.1.1). Catalysed by hexokinase: P0082_04775.
  D-Mannose => D-Mannose 6-phosphate. ATP + D-Mannose <=> ADP + D-Mannose 6-phosphate (R01326, EC 2.7.1.1). Catalysed by hexokinase: P0082_04775.
  alpha-D-Galactose => alpha-D-Galactose 1-phosphate. ATP + alpha-D-Galactose <=> ADP + alpha-D-Galactose 1-phosphate (R01092, EC 2.7.1.6). Catalysed by galactokinase: P0082_05475.
  UDP-glucuronate <=> UDP-D-galacturonate (R01385, EC 5.1.3.6). Catalysed by UDP-glucuronate 4-epimerase: P0082_08750.
  alpha-D-Glucose 6-phosphate <=> D-Fructose 6-phosphate (R13199, EC 5.3.1.9). Catalysed by glucose-6-phosphate isomerase: pgi (P0082_02025).
  UDP-L-arabinose <=> UDP-L-arabinofuranose (R09009, EC 5.4.99.9). Catalysed by UDP-galactopyranose mutase: glf.
  D-Fructose => D-Fructose 6-phosphate. ATP + D-Fructose <=> ADP + D-Fructose 6-phosphate (R00760, EC 2.7.1.1). Catalysed by hexokinase: P0082_04775.
  D-Glucosamine => D-Glucosamine 6-phosphate. ATP + D-Glucosamine <=> ADP + D-Glucosamine 6-phosphate (R01961, EC 2.7.1.1). Catalysed by hexokinase: P0082_04775.

Modules complete in this genome:
  UDP-Gal biosynthesis, Gal => UDP-Gal (M00554)
  UDP-GlcA/GalA biosynthesis, UDP-Glc => UDP-GlcA => UDP-GalA (M00999)
  UDP-Galf biosynthesis, UDP-Glc => UDP-Galf (M01004)
